SRR9219989.asm1 (Gibbons-Lab/2021_microbiome_course_data): Aromatic Acid Breakdown
Organism: an organism or community that the file does not name
4 reactions and 7 genes.
The model file names no subsystems; reactions are grouped by the subsystem or pathway that their identifiers have in BiGG, VMH, KEGG or MetaCyc, so a group may be only a fragment of its pathway.

reaction | equation | compartment | EC | gene rule | PMID
HPA permease | 3 Hydroxyphenylacetic acid C8H8O3 [periplasm] + H+ [periplasm] => 3 Hydroxyphenylacetic acid C8H8O3 [cytosol] + H+ [cytosol] | several | - | k141_270_22 | -
HPA monooxygenase | 3 Hydroxyphenylacetic acid C8H8O3 + H+ + NADH + O2 => 3-4-Dihydroxyphenylacetate + H2O + NAD+ | cytosol | 1.14.13.3, 1.14.14.9 | k141_264_146 | -
OPET decarboxylase | 5-Carboxy-2-oxohept-3-enedioate + H+ => 2-Hydroxyhepta-2-4-dienedioate + CO2 | cytosol | - | k141_249_14 | -
Phenylacetic acid transport via outer membrane porin | Phenylacetic acid [extracellular space] <=> Phenylacetic acid [periplasm] | several | - | k141_149_27 or k141_270_40 or k141_29_101 or k141_98_69 | -

Genes: k141_270_22, k141_264_146, k141_249_14, k141_149_27, k141_270_40, k141_29_101, k141_98_69